One subsystem of Model Exported from COBRA Toolbox (emilpaulitz/PCM), a genome-scale metabolic model of an organism or community that the file does not name: 10 reactions and 5 genes.

- alpha-Ketoglutarate, 2-Oxoglutarate + H+, proton + L-Tyrosine + 0.00417876 prot_P0DI07 => Glutamate + 3-(4-Hydroxyphenyl)pyruvate in the chloroplast. L-tyrosine:2-oxoglutarate aminotransferase (EC 2.6.1.1, 2.6.1.9), encoded by At1g71920.
- Glutamate + 3-(4-Hydroxyphenyl)pyruvate + 0.0225682 prot_P0DI07 => alpha-Ketoglutarate, 2-Oxoglutarate + H+, proton + L-Tyrosine in the chloroplast. L-tyrosine:2-oxoglutarate aminotransferase (reversible) (EC 2.6.1.1, 2.6.1.9), encoded by At1g71920.
- alpha-Ketoglutarate, 2-Oxoglutarate + H+, proton + L-Tyrosine + 0.00456989 prot_Q9SIE1 => Glutamate + 3-(4-Hydroxyphenyl)pyruvate in the chloroplast. L-tyrosine:2-oxoglutarate aminotransferase (EC 2.6.1.1, 2.6.1.9), encoded by At2g22250.
- Glutamate + 3-(4-Hydroxyphenyl)pyruvate + 0.0246806 prot_Q9SIE1 => alpha-Ketoglutarate, 2-Oxoglutarate + H+, proton + L-Tyrosine in the chloroplast. L-tyrosine:2-oxoglutarate aminotransferase (reversible) (EC 2.6.1.1, 2.6.1.9), encoded by At2g22250.
- alpha-Ketoglutarate, 2-Oxoglutarate + H+, proton + L-Tyrosine + 0.00446514 prot_P46248 => Glutamate + 3-(4-Hydroxyphenyl)pyruvate in the chloroplast. L-tyrosine:2-oxoglutarate aminotransferase (EC 2.6.1.1, 2.6.1.9), encoded by At4g31990.
- Glutamate + 3-(4-Hydroxyphenyl)pyruvate + 0.0241149 prot_P46248 => alpha-Ketoglutarate, 2-Oxoglutarate + H+, proton + L-Tyrosine in the chloroplast. L-tyrosine:2-oxoglutarate aminotransferase (reversible) (EC 2.6.1.1, 2.6.1.9), encoded by At4g31990.
- alpha-Ketoglutarate, 2-Oxoglutarate + H+, proton + L-Tyrosine + 0.00417876 prot_B9DHD3 => Glutamate + 3-(4-Hydroxyphenyl)pyruvate in the chloroplast. L-tyrosine:2-oxoglutarate aminotransferase (EC 2.6.1.1, 2.6.1.9), encoded by At5g10330.
- Glutamate + 3-(4-Hydroxyphenyl)pyruvate + 0.0225682 prot_B9DHD3 => alpha-Ketoglutarate, 2-Oxoglutarate + H+, proton + L-Tyrosine in the chloroplast. L-tyrosine:2-oxoglutarate aminotransferase (reversible) (EC 2.6.1.1, 2.6.1.9), encoded by At5g10330.
- alpha-Ketoglutarate, 2-Oxoglutarate + H+, proton + L-Tyrosine + 0.00438656 prot_P46644 => Glutamate + 3-(4-Hydroxyphenyl)pyruvate in the chloroplast. L-tyrosine:2-oxoglutarate aminotransferase (EC 2.6.1.1, 2.6.1.9), encoded by At5g11520.
- Glutamate + 3-(4-Hydroxyphenyl)pyruvate + 0.0236905 prot_P46644 => alpha-Ketoglutarate, 2-Oxoglutarate + H+, proton + L-Tyrosine in the chloroplast. L-tyrosine:2-oxoglutarate aminotransferase (reversible) (EC 2.6.1.1, 2.6.1.9), encoded by At5g11520.

Subsystem: MetaCyc:3-(4-hydroxyphenyl)pyruvate biosynthesis